Genome-scale model of Yarrowia lipolytica (Halion1/dFBA-Y.lipo): Glycerolipid metabolism
Organism: Yarrowia lipolytica CLIB122
19 reactions and 26 genes.

1. glycerol-3-phosphate/dihydroxyacetone phosphate acyltransferase (496), EC 2.3.1.15
   acyl-CoA + glycerol 3-phosphate_C3H9O6P → coenzyme A_C21H36N7O16P3S + 1-acyl-sn-glycerol 3-phosphate  (lipid particle)
   Genes: YALI0C00209g

2. diacylglycerol acyltransferase (336u), EC 2.3.1.20
   acyl-CoA + diglyceride ⇌ coenzyme A_C21H36N7O16P3S + triglyceride  (lipid particle)
   Genes: YALI0E32769g

3. triacylglycerol lipase (1053u), EC 3.1.1.3
   H2O_H2O + triglyceride → H+_p+1 + fatty acid + diglyceride  (lipid particle)
   Genes: YALI0D17534g or YALI0F10010g

4. DAG lipase, lipid particle (3296g)
   H2O_H2O + diglyceride → H+_p+1 + fatty acid + 1-monoglyceride  (lipid particle)
   Genes: YALI0D16379g

5. MAG lipase (3308g)
   H2O_H2O + 1-monoglyceride → H+_p+1 + glycerol_C3H8O3 + fatty acid  (lipid particle)
   Genes: YALI0C14520g

6. DGPP phosphatase (3224g)
   H2O_H2O + 1,2-diacylglycerol 3-diphosphate → H+_p+1 + phosphate_H3O4P + phosphatidate  (vacuolar membrane)
   Genes: YALI0B14531g

7. diacylglycerol pyrophosphate phosphatase (337u_1), EC 3.1.3.4
   H2O_H2O + phosphatidate → phosphate_H3O4P + diglyceride  (vacuolar membrane)
   Genes: YALI0B14531g

8. DAG lipase, mitochondrion (3304g)
   H2O_H2O + diglyceride → H+_p+1 + 1-monoglyceride + fatty acid  (mitochondrion)
   Genes: YALI0E31515g

9. diacylglycerol pyrophosphate phosphatase (337u), EC 3.1.3.4
   phosphatidate + H2O_H2O → phosphate_H3O4P + diglyceride  (endoplasmic reticulum membrane)
   Genes: YALI0D27016g

10. PC diacylglycerol acyltransferase (2948g), EC 2.3.1.158
   phosphatidylcholine_C10H18NO8PR2 + diglyceride ⇌ triglyceride + 1-acylglycerophosphocholine_C9H20NO7PR  (endoplasmic reticulum membrane)
   Genes: YALI0E16797g

11. diacylglycerol acyltransferase (336u_1), EC 2.3.1.20
   acyl-CoA + diglyceride ⇌ coenzyme A_C21H36N7O16P3S + triglyceride  (endoplasmic reticulum membrane)
   Genes: YALI0E32769g Closed in the default model.

12. diacylglycerol pyrophosphate phosphatase (337u_2), EC 3.1.3.4
   H2O_H2O + phosphatidate → phosphate_H3O4P + diglyceride  (Golgi membrane)
   Genes: YALI0B14531g Closed in the default model.

13. extracellular tributyrin hydrolysis (iNL2010), EC 3.1.1.3
   H2O_H2O + tributyrin → butyrate + dibutyrin  (extracellular)
   Genes: YALI0A20350g

14. extracellular dibutyrin hydrolysis (iNL2011), EC 3.1.1.34
   H2O_H2O + dibutyrin → butyrate + monobutyrate  (extracellular)
   Genes: YALI0A20350g

15. extracellular monobutyrate hydrolysis (iNL2012)
   H2O_H2O + monobutyrate → glycerol_C3H8O3 + butyrate  (extracellular)
   Genes: YALI0D19184g and YALI0B09361g

16. alcohol dehydrogenase (glycerol, NADP) (164), EC 1.2.1.3
   H+_p+1 + NADPH_C21H30N7O17P3 + D-glyceraldehyde_C3H6O3 → NADP(+)_C21H28N7O17P3 + glycerol_C3H8O3  (cytoplasm)
   Genes: YALI0A15906g or YALI0B07117g or YALI0B21780g or YALI0C09119g or YALI0C13508g or YALI0D04092g or YALI0E18348g or YALI0F06974g or YALI0F18590g or YALI0D07634g

17. glycerol dehydrogenase (NADP-dependent) (487)
   NADP(+)_C21H28N7O17P3 + glycerol_C3H8O3 → H+_p+1 + NADPH_C21H30N7O17P3 + glycerone_C3H6O3  (cytoplasm)
   Genes: YALI0A15906g or YALI0B07117g or YALI0B21780g or YALI0C09119g or YALI0C13508g or YALI0D04092g or YALI0E18348g or YALI0F06974g or YALI0F18590g

18. dihydroxyacetone kinase (354), EC 2.7.1.29
   ATP_C10H16N5O13P3 + glycerone_C3H6O3 → H+_p+1 + ADP_C10H15N5O10P2 + dihydroxyacetone phosphate_C3H5O6P  (cytoplasm)
   Genes: YALI0F09273g or YALI0E20691g

19. glycerol kinase (488), EC 2.7.1.30
   ATP_C10H16N5O13P3 + glycerol_C3H8O3 → H+_p+1 + ADP_C10H15N5O10P2 + glycerol 3-phosphate_C3H9O6P  (cytoplasm)
   Genes: YALI0F00484g